Lactobacillus casei BD-II (Tjmoutinho/Lactobacillus): Glycerophospholipid metabolism
Organism: Lacticaseibacillus casei
10 reactions and 10 genes.
The model file names no subsystems; reactions are grouped by the subsystem or pathway that their identifiers have in BiGG, VMH, KEGG or MetaCyc, so a group may be only a fragment of its pathway.

reaction | equation | compartment | EC | gene rule | PMID
rxn00758_c: sn-Glycero-3-phosphocholine glycerophosphohydrolase | H2O + Glycerophosphocholine => H+ + Glycerol-3-phosphate + Choline | cytosol | 3.1.4.2, 3.1.4.46 | 998820_._3_._peg_._1920 or 998820_._3_._peg_._2938 or 998820_._3_._peg_._867 | -
rxn00612_c: sn-Glycerol-3-phosphate:NADP+ 2-oxidoreductase | NADP + Glycerol-3-phosphate <=> NADPH + H+ + Glycerone-phosphate | cytosol | 1.1.1.94 | 998820_._3_._peg_._1014 or 998820_._3_._peg_._1014 | -
rxn00611_c: sn-Glycerol-3-phosphate:NAD+ 2-oxidoreductase | NAD + Glycerol-3-phosphate <=> NADH + H+ + Glycerone-phosphate | cytosol | 1.1.1.8, 1.1.1.94 | 998820_._3_._peg_._1014 or 998820_._3_._peg_._1014 | -
rxn05919_c: Acyl-CoA:glycerone-phosphate O-acyltransferase | Glycerone-phosphate + Acyl-CoA <=> CoA + Acylglycerone phosphate | cytosol | 2.3.1.42 | 998820_._3_._peg_._537 | -
rxn00616_c: sn-Glycerol-3-phosphate:(acceptor) 2-oxidoreductase | FAD + H+ + Glycerol-3-phosphate <=> Glycerone-phosphate + FADH2 | cytosol | 1.1.5.3, 1.1.99.5 | 998820_._3_._peg_._705 or 998820_._3_._peg_._706 | -
rxn00621_c: CTP:sn-glycerol-3-phosphate cytidylyltransferase | CTP + Glycerol-3-phosphate => PPi + CDPglycerol | cytosol | 2.7.7.39 | - | -
rxn00751_c: ATP:choline phosphotransferase | ATP + Choline <=> ADP + H+ + Phosphocholine | cytosol | 2.7.1.32 | 998820_._3_._peg_._1680 | -
rxn01479_c: CTP:ethanolamine-phosphate cytidylyltransferase | CTP + Phosphoethanolamine <=> PPi + CDPethanolamine | cytosol | 2.7.7.14 | 998820_._3_._peg_._1874 | -
rxn01073_c: sn-Glycero-3-phosphoethanolamine glycerophosphohydrolase | H2O + Glycerophosphoethanolamine => H+ + Glycerol-3-phosphate + Aminoethanol | cytosol | 3.1.4.2, 3.1.4.46 | 998820_._3_._peg_._1920 or 998820_._3_._peg_._2938 or 998820_._3_._peg_._867 | -
rxn00539_c: ethanolamine ammonia-lyase (acetaldehyde-forming) | Aminoethanol => NH3 + Acetaldehyde | cytosol | 4.3.1.7 | 998820_._3_._peg_._1240 | -

Genes: 998820_._3_._peg_._1240, 998820_._3_._peg_._1014, 998820_._3_._peg_._1920, 998820_._3_._peg_._2938, 998820_._3_._peg_._867, 998820_._3_._peg_._1874, 998820_._3_._peg_._1680, 998820_._3_._peg_._537, 998820_._3_._peg_._705, 998820_._3_._peg_._706